Butanoate metabolism in an organism or community that the file does not name
Subsystem of SRR9220361.asm1 (Gibbons-Lab/2021_microbiome_course_data), a genome-scale metabolic model of an organism or community that the file does not name. It holds 15 reactions and 12 genes.
The model file names no subsystems; reactions are grouped by the subsystem or pathway that their identifiers have in BiGG, VMH, KEGG or MetaCyc, so a group may be only a fragment of its pathway.

1. AAAN
   Acetaldehyde + Acetyl-CoA + H+ + NADH <=> S-acetoin + CoA + NAD+  (cytosol)
   Genes: k141_130_16 and k141_27_55 and k141_27_56

2. Alcohol dehydrogenase (butanol) NADP depnedent, EC 1.1.1.-, 1.1.1.1, 1.1.1.188, 1.1.1.2, 1.1.1.21
   Butanol + NADP+ => Butanal + H+ + NADPH  (cytosol)
   Genes: k141_80_11

3. Butanol synthase, EC 1.1.1.-
   Butanal + H+ + NADH <=> 1-Butanol + NAD+  (cytosol)
   Genes: k141_0_10 or k141_161_8 or k141_200_30 or k141_80_11

4. Butanol synthase (NADPH), EC 1.1.1.-, 1.1.1.1, 1.1.1.188, 1.1.1.2, 1.1.1.21
   Butanal + H+ + NADPH => 1-Butanol + NADP+  (cytosol)
   Genes: k141_80_11

5. 3-HYDROXYBUTYRATE-DEHYDROGENASE-RXN, EC 1.1.1.30
   (R)-3-Hydroxybutanoate + NAD+ <=> Acetoacetate + H+ + NADH  (cytosol)
   Genes: k141_89_15

6. BNOCA
   Butanoyl-CoA + H+ + NADPH => Butanal + CoA + NADP+  (cytosol)
   Genes: k141_80_11

7. Butyryl-coA reductase (NADH), EC 1.2.1.10, 1.2.1.57, 1.2.1.87
   Butanoyl-CoA + H+ + NADH => Butanal + CoA + NAD+  (cytosol)
   Genes: k141_80_11

8. R R  butanediol dehydrogenase, EC 1.1.1.4
   R R 2 3 Butanediol + NAD+ <=> R Acetoin + H+ + NADH  (cytosol)
   Genes: k141_140_69

9. Acetoin dehydrogenase, EC 1.1.1.303
   R Acetoin + NAD+ => Diacetyl + H+ + NADH  (cytosol)
   Genes: k141_89_15

10. ACTD_1
   Diacetyl + NADH + H+ => R Acetoin + NAD+  (cytosol)
   Genes: k141_149_43

11. Acetoin dehydrogenase
   R Acetoin + NADP+ => Diacetyl + H+ + NADPH  (cytosol)
   Genes: k141_89_15

12. SAOR
   Diacetyl + NADH + H+ => S-acetoin + NAD+  (cytosol)
   Genes: k141_149_43

13. Butyrate kinase, EC 2.7.2.7
   ATP + Butyrate (n-C4:0) <=> ADP + Butanoyl phosphate  (cytosol)

14. Phosphate butyryltransferase, EC 2.3.1.19
   Butanoyl-CoA + Phosphate <=> Butanoyl phosphate + CoA  (cytosol)
   Genes: k141_1_7

15. HCO3 equilibration reaction, EC 4.2.1.1
   CO2 + H2O <=> H+ + Bicarbonate  (cytosol)
   Genes: k141_125_17 (can also be spontaneous)

Genes: k141_130_16, k141_27_55, k141_27_56, k141_89_15, k141_149_43, k141_80_11, k141_140_69, k141_0_10, k141_161_8, k141_200_30, k141_125_17, k141_1_7